Cardiolipin Biosynthesis CL(18:1(9Z)/22:6(4Z,7Z,10Z,13Z,16Z,19Z)/22:6(4Z,7Z,10Z,13Z,16Z,19Z)/18:2(9Z,12Z)) (SMP0094732, PW095753)

Organism: Rattus norvegicus
Category: Metabolic

Reactions
1. NADH + Dihydroxyacetone phosphate + Hydrogen Ion => NAD + Glycerol 3-phosphate; catalyst: Glycerol-3-phosphate dehydrogenase [NAD(+)], cytoplasmic (Gpd1l)
2. Oleoyl-CoA + Glycerol 3-phosphate => Coenzyme A + LPA(18:1(9Z)/0:0); catalyst: Glycerol-3-phosphate acyltransferase 2, mitochondrial (Gpat2)
3. Docosahexaenoyl-CoA + LPA(18:1(9Z)/0:0) => Coenzyme A + PA(18:1(9Z)/22:6(4Z,7Z,10Z,13Z,16Z,19Z)); catalyst: 1-acylglycerol-3-phosphate O-acyltransferase 1
4. Transport: PA(18:1(9Z)/22:6(4Z,7Z,10Z,13Z,16Z,19Z)) [Mitochondrial Outer Membrane] => PA(18:1(9Z)/22:6(4Z,7Z,10Z,13Z,16Z,19Z)) [Mitochondrial Inner Membrane]
5. Cytidine triphosphate + PA(18:1(9Z)/22:6(4Z,7Z,10Z,13Z,16Z,19Z)) => CDP-DG(18:1(9Z)/22:6(4Z,7Z,10Z,13Z,16Z,19Z)) + Pyrophosphate; catalyst: Phosphatidate cytidylyltransferase (Cds2); EC 2.7.7.41
6. CDP-DG(18:1(9Z)/22:6(4Z,7Z,10Z,13Z,16Z,19Z)) + Glycerol 3-phosphate => Cytidine monophosphate + PGP(18:1(9Z)/22:6(4Z,7Z,10Z,13Z,16Z,19Z)); catalyst: CDP-diacylglycerol--glycerol-3-phosphate 3-phosphatidyltransferase (Pgs1); EC 2.7.8.5
7. Water + PGP(18:1(9Z)/22:6(4Z,7Z,10Z,13Z,16Z,19Z)) => PG(18:1(9Z)/22:6(4Z,7Z,10Z,13Z,16Z,19Z)) + Phosphate; catalyst: Phosphatidylglycerophosphatase and protein-tyrosine phosphatase 1 (Ptpmt1)
8. CDP-DG(22:6(4Z,7Z,10Z,13Z,16Z,19Z)/18:2(9Z,12Z)) + PG(18:1(9Z)/22:6(4Z,7Z,10Z,13Z,16Z,19Z)) => Cytidine monophosphate + CL(18:1(9Z)/22:6(4Z,7Z,10Z,13Z,16Z,19Z)/22:6(4Z,7Z,10Z,13Z,16Z,19Z)/18:2(9Z,12Z)); catalyst: Cardiolipin synthase (CMP-forming) (Crls1)

Linked pathways
Glycolysis via Dihydroxyacetone phosphate

Proteins
Phosphatidate cytidylyltransferase (Cds2, G3V8W2); Phosphatidylglycerophosphatase and protein-tyrosine phosphatase 1 (Ptpmt1, G3V7B6); CDP-diacylglycerol--glycerol-3-phosphate 3-phosphatidyltransferase (Pgs1, D4A5W8); Cardiolipin synthase (CMP-forming) (Crls1, Q5U2V5); Glycerol-3-phosphate dehydrogenase [NAD(+)] (Gpd1l, D3ZAP9); Glycerol-3-phosphate acyltransferase 2, mitochondrial (Gpat2, D3ZI76); 1-acylglycerol-3-phosphate O-acyltransferase 1

Metabolites
CDP-DG(18:1(9Z)/22:6(4Z,7Z,10Z,13Z,16Z,19Z)); CDP-DG(22:6(4Z,7Z,10Z,13Z,16Z,19Z)/18:2(9Z,12Z)); CL(18:1(9Z)/22:6(4Z,7Z,10Z,13Z,16Z,19Z)/22:6(4Z,7Z,10Z,13Z,16Z,19Z)/18:2(9Z,12Z)); Coenzyme A; Cytidine monophosphate; Cytidine triphosphate; Dihydroxyacetone phosphate; Docosahexaenoyl-CoA; Glycerol 3-phosphate; Hydrogen Ion; LPA(18:1(9Z)/0:0); NAD; NADH; Oleoyl-CoA; PA(18:1(9Z)/22:6(4Z,7Z,10Z,13Z,16Z,19Z)); PG(18:1(9Z)/22:6(4Z,7Z,10Z,13Z,16Z,19Z)); PGP(18:1(9Z)/22:6(4Z,7Z,10Z,13Z,16Z,19Z)); Phosphate; Pyrophosphate; Water

Description
Cardiolipin (CL) is an important component of the inner mitochondrial membrane where it constitutes about 20% of the total lipid composition. It is essential for the optimal function of numerous enzymes that are involved in mitochondrial energy metabolism (Wikipedia). Cardiolipin biosynthesis occurs mainly in the mitochondria, but there also exists an alternative synthesis route for CDP-diacylglycerol that takes place in the endoplasmic reticulum. This second route may supplement this pathway. All membrane-localized enzymes are coloured dark green in the image. First, dihydroxyacetone phosphate (or glycerone phosphate) from glycolysis is used by the cytosolic enzyme glycerol-3-phosphate dehydrogenase [NAD(+)] to synthesize sn-glycerol 3-phosphate. Second, the mitochondrial outer membrane enzyme glycerol-3-phosphate acyltransferase esterifies an acyl-group to the sn-1 position of sn-glycerol 3-phosphate to form 1-acyl-sn-glycerol 3-phosphate (lysophosphatidic acid or LPA). Third, the enzyme 1-acyl-sn-glycerol-3-phosphate acyltransferase converts LPA into phosphatidic acid (PA or 1,2-diacyl-sn-glycerol 3-phosphate) by esterifying an acyl-group to the sn-2 position of the glycerol backbone. PA is then transferred to the inner mitochondrial membrane to continue cardiolipin synthesis. Fourth, magnesium-dependent phosphatidate cytidylyltransferase catalyzes the conversion of PA into CDP-diacylglycerol. Fifth, CDP-diacylglycerol--glycerol-3-phosphate 3-phosphatidyltransferase synthesizes phosphatidylglycerophosphate (PGP). Sixth, phosphatidylglycerophosphatase and protein-tyrosine phosphatase dephosphorylates PGP to form phosphatidylglycerol (PG). Last, cardiolipin synthase catalyzes the synthesis of cardiolipin by transferring a phosphatidyl group from a second CDP-diacylglycerol to PG. It requires a divalent metal cation cofactor.